FNEB7-bin-4_model_KBase_model (celawson87/reverseEcology): Butanoate metabolism
Organism: an organism or community that the file does not name
3 reactions and 7 genes.
The model file names no subsystems; reactions are grouped by the subsystem or pathway that their identifiers have in BiGG, VMH, KEGG or MetaCyc, so a group may be only a fragment of its pathway.

- NAD + BDOH ⇌ NADH + H+ + ACTN in the cytosol_0. R Butane 2 3 diol NAD oxidoreductase (EC 1.1.1.4), encoded by FNEB7-bin-4.genome.CDS.3327 or FNEB7-bin-4.genome.CDS.3513.
- ACTN ⇌ (S)-Acetoin in the cytosol_0. Acetoin racemase (EC 5.1.2.4), encoded by FNEB7-bin-4.genome.CDS.4422.
- ATP + CoA + Acetoacetate → PPi + AMP + H+ + Acetoacetyl-CoA in the cytosol_0. Acetoacetate:CoA ligase (AMP-forming) (EC 6.2.1.16), encoded by FNEB7-bin-4.genome.CDS.2998 or FNEB7-bin-4.genome.CDS.4815 or FNEB7-bin-4.genome.CDS.3759 or FNEB7-bin-4.genome.CDS.4829.

Genes: FNEB7-bin-4.genome.CDS.3327, FNEB7-bin-4.genome.CDS.3513, FNEB7-bin-4.genome.CDS.4422, FNEB7-bin-4.genome.CDS.2998, FNEB7-bin-4.genome.CDS.4815, FNEB7-bin-4.genome.CDS.3759, FNEB7-bin-4.genome.CDS.4829